# Cardiolipin Biosynthesis CL(16:0/22:6(4Z,7Z,10Z,13Z,16Z,19Z)/22:5(4Z,7Z,10Z,13Z,16Z)/18:1(9Z)) (SMP0639124)

Organism: Rattus norvegicus
Category: Metabolite Pathway / Metabolic

## Description
Cardiolipin (CL) is an important component of the inner mitochondrial membrane where it constitutes about 20% of the total lipid composition. It is essential for the optimal function of numerous enzymes that are involved in mitochondrial energy metabolism (Wikipedia). Cardiolipin biosynthesis occurs mainly in the mitochondria, but there also exists an alternative synthesis route for CDP-diacylglycerol that takes place in the endoplasmic reticulum. This second route may supplement this pathway. All membrane-localized enzymes are coloured dark green in the image. First, dihydroxyacetone phosphate (or glycerone phosphate) from glycolysis is used by the cytosolic enzyme glycerol-3-phosphate dehydrogenase [NAD(+)] to synthesize sn-glycerol 3-phosphate. Second, the mitochondrial outer membrane enzyme glycerol-3-phosphate acyltransferase esterifies an acyl-group to the sn-1 position of sn-glycerol 3-phosphate to form 1-acyl-sn-glycerol 3-phosphate (lysophosphatidic acid or LPA). Third, the enzyme 1-acyl-sn-glycerol-3-phosphate acyltransferase converts LPA into phosphatidic acid (PA or 1,2-diacyl-sn-glycerol 3-phosphate) by esterifying an acyl-group to the sn-2 position of the glycerol backbone. PA is then transferred to the inner mitochondrial membrane to continue cardiolipin synthesis. Fourth, magnesium-dependent phosphatidate cytidylyltransferase catalyzes the conversion of PA into CDP-diacylglycerol. Fifth, CDP-diacylglycerol--glycerol-3-phosphate 3-phosphatidyltransferase synthesizes phosphatidylglycerophosphate (PGP). Sixth, phosphatidylglycerophosphatase and protein-tyrosine phosphatase dephosphorylates PGP to form phosphatidylglycerol (PG). Last, cardiolipin synthase catalyzes the synthesis of cardiolipin by transferring a phosphatidyl group from a second CDP-diacylglycerol to PG. It requires a divalent metal cation cofactor.

## References
PMID 15057822, PMID 22673903, PMID 15489334, PMID 15632090